# Metabolic pathways - Prochlorococcus marinus AS9601 (part 1 of 5)
KEGG pathway pmb01100
Organism: Prochlorococcus marinus AS9601 (Prokaryotes > Bacteria > Cyanobacteriota > Prochlorococcus)
The steps and any description are KEGG's general ones. This genome's genes are matched to them by orthology.
Class: Pathway map

Fatty acid biosynthesis, elongation (module M00083, complete in this genome)
(1) Acetyl-[acyl-carrier protein] + Malonyl-[acyl-carrier protein] <=> Acetoacetyl-[acp]. Acetyl-[acyl-carrier protein] + Malonyl-[acyl-carrier protein] <=> Acetoacetyl-[acp] + CO2 + Acyl-carrier protein (R04355, EC 2.3.1.179). Catalysed by 3-oxoacyl-[acyl-carrier-protein] synthase II: fabF (A9601_18191).
(2) Acetoacetyl-[acp] <=> (3R)-3-Hydroxybutanoyl-[acyl-carrier protein]. (3R)-3-Hydroxybutanoyl-[acyl-carrier protein] + NADP+ <=> Acetoacetyl-[acp] + NADPH + H+ (R04533, EC 1.1.1.100). Catalysed by 3-oxoacyl-[acyl-carrier protein] reductase: A9601_04161, A9601_05091.
(3) (3R)-3-Hydroxybutanoyl-[acyl-carrier protein] <=> But-2-enoyl-[acyl-carrier protein]. (3R)-3-Hydroxybutanoyl-[acyl-carrier protein] <=> But-2-enoyl-[acyl-carrier protein] + H2O (R04428, EC 4.2.1.59). Catalysed by 3-hydroxyacyl-[acyl-carrier-protein] dehydratase: fabZ (A9601_15361).
(4) But-2-enoyl-[acyl-carrier protein] <=> Butyryl-[acp]. Butyryl-[acp] + NAD+ <=> But-2-enoyl-[acyl-carrier protein] + NADH + H+ (R04429, EC 1.3.1.9). Catalysed by enoyl-[acyl-carrier protein] reductase I: fabI (A9601_03051). Alternatively: Butyryl-[acp] + NADP+ <=> But-2-enoyl-[acyl-carrier protein] + NADPH + H+ (R04430, EC 1.3.1.10). Catalysed by enoyl-[acyl-carrier protein] reductase I: fabI.
(5) Butyryl-[acp] + Malonyl-[acyl-carrier protein] <=> 3-Oxohexanoyl-[acp]. Butyryl-[acp] + Malonyl-[acyl-carrier protein] <=> 3-Oxohexanoyl-[acp] + CO2 + Acyl-carrier protein (R04952, EC 2.3.1.179). Catalysed by 3-oxoacyl-[acyl-carrier-protein] synthase II: fabF.
(6) 3-Oxohexanoyl-[acp] <=> (3R)-3-Hydroxyhexanoyl-[acyl-carrier protein]. (3R)-3-Hydroxyhexanoyl-[acyl-carrier protein] + NADP+ <=> 3-Oxohexanoyl-[acp] + NADPH + H+ (R04953, EC 1.1.1.100). Catalysed by 3-oxoacyl-[acyl-carrier protein] reductase: A9601_04161, A9601_05091.
(7) (3R)-3-Hydroxyhexanoyl-[acyl-carrier protein] <=> trans-Hex-2-enoyl-[acp]. (3R)-3-Hydroxyhexanoyl-[acyl-carrier protein] <=> trans-Hex-2-enoyl-[acp] + H2O (R04954, EC 4.2.1.59). Catalysed by 3-hydroxyacyl-[acyl-carrier-protein] dehydratase: fabZ.
(8) trans-Hex-2-enoyl-[acp] <=> Hexanoyl-[acp]. Hexanoyl-[acp] + NAD+ <=> trans-Hex-2-enoyl-[acp] + NADH + H+ (R04955, EC 1.3.1.9). Catalysed by enoyl-[acyl-carrier protein] reductase I: fabI. Alternatively: Hexanoyl-[acp] + NADP+ <=> trans-Hex-2-enoyl-[acp] + NADPH + H+ (R04956, EC 1.3.1.10). Catalysed by enoyl-[acyl-carrier protein] reductase I: fabI.
(9) Hexanoyl-[acp] + Malonyl-[acyl-carrier protein] <=> 3-Oxooctanoyl-[acp]. Hexanoyl-[acp] + Malonyl-[acyl-carrier protein] <=> 3-Oxooctanoyl-[acp] + CO2 + Acyl-carrier protein (R04957, EC 2.3.1.179). Catalysed by 3-oxoacyl-[acyl-carrier-protein] synthase II: fabF.
(10) 3-Oxooctanoyl-[acp] <=> (3R)-3-Hydroxyoctanoyl-[acyl-carrier protein]. (3R)-3-Hydroxyoctanoyl-[acyl-carrier protein] + NADP+ <=> 3-Oxooctanoyl-[acp] + NADPH + H+ (R04536, EC 1.1.1.100). Catalysed by 3-oxoacyl-[acyl-carrier protein] reductase: A9601_04161, A9601_05091.
(11) (3R)-3-Hydroxyoctanoyl-[acyl-carrier protein] <=> trans-Oct-2-enoyl-[acp]. (3R)-3-Hydroxyoctanoyl-[acyl-carrier protein] <=> trans-Oct-2-enoyl-[acp] + H2O (R04537, EC 4.2.1.59). Catalysed by 3-hydroxyacyl-[acyl-carrier-protein] dehydratase: fabZ.
(12) trans-Oct-2-enoyl-[acp] <=> Octanoyl-[acp]. Octanoyl-[acp] + NAD+ <=> trans-Oct-2-enoyl-[acp] + NADH + H+ (R04958, EC 1.3.1.9). Catalysed by enoyl-[acyl-carrier protein] reductase I: fabI. Alternatively: Octanoyl-[acp] + NADP+ <=> trans-Oct-2-enoyl-[acp] + NADPH + H+ (R04959, EC 1.3.1.10). Catalysed by enoyl-[acyl-carrier protein] reductase I: fabI.
(13) Octanoyl-[acp] + Malonyl-[acyl-carrier protein] <=> 3-Oxodecanoyl-[acp]. Octanoyl-[acp] + Malonyl-[acyl-carrier protein] <=> 3-Oxodecanoyl-[acp] + CO2 + Acyl-carrier protein (R04960, EC 2.3.1.179). Catalysed by 3-oxoacyl-[acyl-carrier-protein] synthase II: fabF.
(14) 3-Oxodecanoyl-[acp] <=> (3R)-3-Hydroxydecanoyl-[acyl-carrier protein]. (3R)-3-Hydroxydecanoyl-[acyl-carrier protein] + NADP+ <=> 3-Oxodecanoyl-[acp] + NADPH (R04534, EC 1.1.1.100). Catalysed by 3-oxoacyl-[acyl-carrier protein] reductase: A9601_04161, A9601_05091.
(15) (3R)-3-Hydroxydecanoyl-[acyl-carrier protein] <=> trans-Dec-2-enoyl-[acp]. (3R)-3-Hydroxydecanoyl-[acyl-carrier protein] <=> trans-Dec-2-enoyl-[acp] + H2O (R04535, EC 4.2.1.59). Catalysed by 3-hydroxyacyl-[acyl-carrier-protein] dehydratase: fabZ.
(16) trans-Dec-2-enoyl-[acp] <=> Decanoyl-[acp]. Decanoyl-[acp] + NAD+ <=> trans-Dec-2-enoyl-[acp] + NADH + H+ (R04961, EC 1.3.1.9). Catalysed by enoyl-[acyl-carrier protein] reductase I: fabI. Alternatively: Decanoyl-[acp] + NADP+ <=> trans-Dec-2-enoyl-[acp] + NADPH + H+ (R04962, EC 1.3.1.10). Catalysed by enoyl-[acyl-carrier protein] reductase I: fabI.
(17) Decanoyl-[acp] + Malonyl-[acyl-carrier protein] <=> 3-Oxododecanoyl-[acp]. Decanoyl-[acp] + Malonyl-[acyl-carrier protein] <=> 3-Oxododecanoyl-[acp] + CO2 + Acyl-carrier protein (R04963, EC 2.3.1.179). Catalysed by 3-oxoacyl-[acyl-carrier-protein] synthase II: fabF.
(18) 3-Oxododecanoyl-[acp] <=> (3R)-3-Hydroxydodecanoyl-[acyl-carrier protein]. (3R)-3-Hydroxydodecanoyl-[acyl-carrier protein] + NADP+ <=> 3-Oxododecanoyl-[acp] + NADPH + H+ (R04964, EC 1.1.1.100). Catalysed by 3-oxoacyl-[acyl-carrier protein] reductase: A9601_04161, A9601_05091.
(19) (3R)-3-Hydroxydodecanoyl-[acyl-carrier protein] <=> trans-Dodec-2-enoyl-[acp]. (3R)-3-Hydroxydodecanoyl-[acyl-carrier protein] <=> trans-Dodec-2-enoyl-[acp] + H2O (R04965, EC 4.2.1.59). Catalysed by 3-hydroxyacyl-[acyl-carrier-protein] dehydratase: fabZ.
(20) trans-Dodec-2-enoyl-[acp] <=> Dodecanoyl-[acyl-carrier protein]. Dodecanoyl-[acyl-carrier protein] + NAD+ <=> trans-Dodec-2-enoyl-[acp] + NADH + H+ (R04724, EC 1.3.1.9). Catalysed by enoyl-[acyl-carrier protein] reductase I: fabI. Alternatively: Dodecanoyl-[acyl-carrier protein] + NADP+ <=> trans-Dodec-2-enoyl-[acp] + NADPH + H+ (R04725, EC 1.3.1.10). Catalysed by enoyl-[acyl-carrier protein] reductase I: fabI.
(21) Dodecanoyl-[acyl-carrier protein] + Malonyl-[acyl-carrier protein] <=> 3-Oxotetradecanoyl-[acp]. Dodecanoyl-[acyl-carrier protein] + Malonyl-[acyl-carrier protein] <=> 3-Oxotetradecanoyl-[acp] + CO2 + Acyl-carrier protein (R04726, EC 2.3.1.179). Catalysed by 3-oxoacyl-[acyl-carrier-protein] synthase II: fabF.
(22) 3-Oxotetradecanoyl-[acp] <=> (3R)-3-Hydroxytetradecanoyl-[acyl-carrier protein]. (3R)-3-Hydroxytetradecanoyl-[acyl-carrier protein] + NADP+ <=> 3-Oxotetradecanoyl-[acp] + NADPH + H+ (R04566, EC 1.1.1.100). Catalysed by 3-oxoacyl-[acyl-carrier protein] reductase: A9601_04161, A9601_05091.
(23) (3R)-3-Hydroxytetradecanoyl-[acyl-carrier protein] <=> trans-Tetradec-2-enoyl-[acp]. (3R)-3-Hydroxytetradecanoyl-[acyl-carrier protein] <=> trans-Tetradec-2-enoyl-[acp] + H2O (R04568, EC 4.2.1.59). Catalysed by 3-hydroxyacyl-[acyl-carrier-protein] dehydratase: fabZ.
(24) trans-Tetradec-2-enoyl-[acp] <=> Tetradecanoyl-[acp]. Tetradecanoyl-[acp] + NAD+ <=> trans-Tetradec-2-enoyl-[acp] + NADH + H+ (R04966, EC 1.3.1.9). Catalysed by enoyl-[acyl-carrier protein] reductase I: fabI. Alternatively: Tetradecanoyl-[acp] + NADP+ <=> trans-Tetradec-2-enoyl-[acp] + NADPH + H+ (R04967, EC 1.3.1.10). Catalysed by enoyl-[acyl-carrier protein] reductase I: fabI.
(25) Tetradecanoyl-[acp] + Malonyl-[acyl-carrier protein] <=> 3-Oxohexadecanoyl-[acp]. Tetradecanoyl-[acp] + Malonyl-[acyl-carrier protein] <=> 3-Oxohexadecanoyl-[acp] + CO2 + Acyl-carrier protein (R04968, EC 2.3.1.179). Catalysed by 3-oxoacyl-[acyl-carrier-protein] synthase II: fabF.
(26) 3-Oxohexadecanoyl-[acp] <=> (3R)-3-Hydroxypalmitoyl-[acyl-carrier protein]. (3R)-3-Hydroxypalmitoyl-[acyl-carrier protein] + NADP+ <=> 3-Oxohexadecanoyl-[acp] + NADPH + H+ (R04543, EC 1.1.1.100). Catalysed by 3-oxoacyl-[acyl-carrier protein] reductase: A9601_04161, A9601_05091.
(27) (3R)-3-Hydroxypalmitoyl-[acyl-carrier protein] <=> trans-Hexadec-2-enoyl-[acp]. (3R)-3-Hydroxypalmitoyl-[acyl-carrier protein] <=> trans-Hexadec-2-enoyl-[acp] + H2O (R04544, EC 4.2.1.59). Catalysed by 3-hydroxyacyl-[acyl-carrier-protein] dehydratase: fabZ.
(28) trans-Hexadec-2-enoyl-[acp] <=> Hexadecanoyl-[acp]. Hexadecanoyl-[acp] + NAD+ <=> trans-Hexadec-2-enoyl-[acp] + NADH + H+ (R04969, EC 1.3.1.9). Catalysed by enoyl-[acyl-carrier protein] reductase I: fabI. Alternatively: Hexadecanoyl-[acp] + NADP+ <=> trans-Hexadec-2-enoyl-[acp] + NADPH + H+ (R04970, EC 1.3.1.10). Catalysed by enoyl-[acyl-carrier protein] reductase I: fabI.

Reductive pentose phosphate cycle (Calvin cycle) (module M00165, complete in this genome)
(1) CO2 + D-Ribulose 1,5-bisphosphate <=> 3-Phospho-D-glycerate. D-Ribulose 1,5-bisphosphate + CO2 + H2O <=> 2 3-Phospho-D-glycerate (R00024, EC 4.1.1.39). Catalysed by ribulose-bisphosphate carboxylase large chain: rbcL (A9601_06061); ribulose-bisphosphate carboxylase small chain: rbcS (A9601_06071).
(2) 3-Phospho-D-glycerate <=> 3-Phospho-D-glyceroyl phosphate. ATP + 3-Phospho-D-glycerate <=> ADP + 3-Phospho-D-glyceroyl phosphate (R01512, EC 2.7.2.3). Catalysed by phosphoglycerate kinase: pgk (A9601_02131).
(3) 3-Phospho-D-glyceroyl phosphate <=> D-Glyceraldehyde 3-phosphate. D-Glyceraldehyde 3-phosphate + Orthophosphate + NAD+ <=> 3-Phospho-D-glyceroyl phosphate + NADH + H+ (R01061, EC 1.2.1.59). Catalysed by glyceraldehyde-3-phosphate dehydrogenase (NAD(P)+) (phosphorylating): gap2 (A9601_00221). Alternatively: D-Glyceraldehyde 3-phosphate + Orthophosphate + NADP+ <=> 3-Phospho-D-glyceroyl phosphate + NADPH + H+ (R01063, EC 1.2.1.59). Catalysed by glyceraldehyde-3-phosphate dehydrogenase (NAD(P)+) (phosphorylating): gap2.
(4) D-Glyceraldehyde 3-phosphate <=> Glycerone phosphate (R01015, EC 5.3.1.1). Catalysed by triosephosphate isomerase (TIM): tpi (A9601_10411).
(5) D-Glyceraldehyde 3-phosphate + Glycerone phosphate <=> D-Fructose 1,6-bisphosphate. D-Fructose 1,6-bisphosphate <=> Glycerone phosphate + D-Glyceraldehyde 3-phosphate (R01068, EC 4.1.2.13). Catalysed by fructose-bisphosphate aldolase, class I: A9601_08451; fructose-bisphosphate aldolase, class II: cbbA (A9601_08441).
(6) D-Fructose 1,6-bisphosphate <=> D-Fructose 6-phosphate. D-Fructose 1,6-bisphosphate + H2O <=> D-Fructose 6-phosphate + Orthophosphate (R00762, EC 3.1.3.11). Catalysed by fructose-1,6-bisphosphatase II / sedoheptulose-1,7-bisphosphatase: glpX (A9601_08291).
(7) D-Fructose 6-phosphate + D-Glyceraldehyde 3-phosphate <=> D-Erythrose 4-phosphate + D-Xylulose 5-phosphate (R01067, EC 2.2.1.1). Catalysed by transketolase: A9601_14541, A9601_14551, tktA (A9601_18201).
(8) D-Erythrose 4-phosphate + Glycerone phosphate <=> Sedoheptulose 1,7-bisphosphate. Sedoheptulose 1,7-bisphosphate <=> Glycerone phosphate + D-Erythrose 4-phosphate (R01829, EC 4.1.2.13). Catalysed by fructose-bisphosphate aldolase, class I: A9601_08451; fructose-bisphosphate aldolase, class II: cbbA.
(9) From the product of step 7: D-Erythrose 4-phosphate + D-Fructose 6-phosphate <=> Sedoheptulose 7-phosphate + D-Glyceraldehyde 3-phosphate. Sedoheptulose 7-phosphate + D-Glyceraldehyde 3-phosphate <=> D-Erythrose 4-phosphate + D-Fructose 6-phosphate (R08575, EC 2.2.1.2). Catalysed by transaldolase: tal (A9601_05751).
(10) From the product of step 8: Sedoheptulose 1,7-bisphosphate <=> Sedoheptulose 7-phosphate. Sedoheptulose 1,7-bisphosphate + H2O <=> Sedoheptulose 7-phosphate + Orthophosphate (R01845, EC 3.1.3.11, 3.1.3.37). Catalysed by fructose-1,6-bisphosphatase II / sedoheptulose-1,7-bisphosphatase: glpX.
(11) Sedoheptulose 7-phosphate + D-Glyceraldehyde 3-phosphate <=> D-Ribose 5-phosphate + D-Xylulose 5-phosphate (R01641, EC 2.2.1.1). Catalysed by transketolase: A9601_14541, A9601_14551, tktA.
(12) D-Ribose 5-phosphate <=> D-Ribulose 5-phosphate (R01056, EC 5.3.1.6). Catalysed by ribose 5-phosphate isomerase A: rpiA (A9601_16931).
(13) From the product of step 11: D-Xylulose 5-phosphate <=> D-Ribulose 5-phosphate. D-Ribulose 5-phosphate <=> D-Xylulose 5-phosphate (R01529, EC 5.1.3.1). Catalysed by ribulose-phosphate 3-epimerase: rpe (A9601_08281).
(14) D-Ribulose 5-phosphate <=> D-Ribulose 1,5-bisphosphate. ATP + D-Ribulose 5-phosphate <=> ADP + D-Ribulose 1,5-bisphosphate (R01523, EC 2.7.1.19). Catalysed by phosphoribulokinase: prkB (A9601_08491).

De novo purine biosynthesis, PRPP + glutamine => IMP (module M00048, complete in this genome)
(1) 5-Phospho-alpha-D-ribose 1-diphosphate + L-Glutamine <=> 5-Phosphoribosylamine. 5-Phosphoribosylamine + Diphosphate + L-Glutamate <=> L-Glutamine + 5-Phospho-alpha-D-ribose 1-diphosphate + H2O (R01072, EC 2.4.2.14). Catalysed by amidophosphoribosyltransferase: purF (A9601_00031).
(2) 5-Phosphoribosylamine <=> 5'-Phosphoribosylglycinamide. ATP + 5-Phosphoribosylamine + Glycine <=> ADP + Orthophosphate + 5'-Phosphoribosylglycinamide (R04144, EC 6.3.4.13). Catalysed by phosphoribosylamine---glycine ligase: purD (A9601_15411).
(3) 5'-Phosphoribosylglycinamide <=> 5'-Phosphoribosyl-N-formylglycinamide. 10-Formyltetrahydrofolate + 5'-Phosphoribosylglycinamide <=> Tetrahydrofolate + 5'-Phosphoribosyl-N-formylglycinamide (R04325, EC 2.1.2.2). Catalysed by phosphoribosylglycinamide formyltransferase 1: purN (A9601_09701). Alternatively: Formate + ATP + 5'-Phosphoribosylglycinamide <=> ADP + Orthophosphate + 5'-Phosphoribosyl-N-formylglycinamide (R06974, EC 6.3.1.21). Catalysed by phosphoribosylglycinamide formyltransferase 2: purT (A9601_10931).
(4) 5'-Phosphoribosyl-N-formylglycinamide <=> 2-(Formamido)-N1-(5'-phosphoribosyl)acetamidine. ATP + 5'-Phosphoribosyl-N-formylglycinamide + L-Glutamine + H2O <=> ADP + Orthophosphate + 2-(Formamido)-N1-(5'-phosphoribosyl)acetamidine + L-Glutamate (R04463, EC 6.3.5.3). Catalysed by phosphoribosylformylglycinamidine synthase subunit PurS: purS (A9601_08421); phosphoribosylformylglycinamidine synthase subunit PurQ / glutaminase: A9601_08431; phosphoribosylformylglycinamidine synthase subunit PurL: A9601_00021.
(5) 2-(Formamido)-N1-(5'-phosphoribosyl)acetamidine <=> Aminoimidazole ribotide. ATP + 2-(Formamido)-N1-(5'-phosphoribosyl)acetamidine <=> ADP + Orthophosphate + Aminoimidazole ribotide (R04208, EC 6.3.3.1). Catalysed by phosphoribosylformylglycinamidine cyclo-ligase: purM (A9601_17981).
(6) Aminoimidazole ribotide <=> 5-Carboxyamino-1-(5-phospho-D-ribosyl)imidazole. ATP + Aminoimidazole ribotide + HCO3- <=> ADP + Orthophosphate + 5-Carboxyamino-1-(5-phospho-D-ribosyl)imidazole (R07404, EC 6.3.4.18). Catalysed by 5-(carboxyamino)imidazole ribonucleotide synthase: purK (A9601_07381).
(7) 5-Carboxyamino-1-(5-phospho-D-ribosyl)imidazole <=> 1-(5-Phospho-D-ribosyl)-5-amino-4-imidazolecarboxylate (R07405, EC 5.4.99.18). Catalysed by 5-(carboxyamino)imidazole ribonucleotide mutase: purE (A9601_01851).
(8) 1-(5-Phospho-D-ribosyl)-5-amino-4-imidazolecarboxylate <=> 1-(5'-Phosphoribosyl)-5-amino-4-(N-succinocarboxamide)-imidazole. ATP + 1-(5-Phospho-D-ribosyl)-5-amino-4-imidazolecarboxylate + L-Aspartate <=> ADP + Orthophosphate + 1-(5'-Phosphoribosyl)-5-amino-4-(N-succinocarboxamide)-imidazole (R04591, EC 6.3.2.6). Catalysed by phosphoribosylaminoimidazole-succinocarboxamide synthase: A9601_15391.
(9) 1-(5'-Phosphoribosyl)-5-amino-4-(N-succinocarboxamide)-imidazole <=> 1-(5'-Phosphoribosyl)-5-amino-4-imidazolecarboxamide. 1-(5'-Phosphoribosyl)-5-amino-4-(N-succinocarboxamide)-imidazole <=> Fumarate + 1-(5'-Phosphoribosyl)-5-amino-4-imidazolecarboxamide (R04559, EC 4.3.2.2). Catalysed by adenylosuccinate lyase: purB (A9601_16671).
(10) 1-(5'-Phosphoribosyl)-5-amino-4-imidazolecarboxamide <=> 1-(5'-Phosphoribosyl)-5-formamido-4-imidazolecarboxamide. 10-Formyltetrahydrofolate + 1-(5'-Phosphoribosyl)-5-amino-4-imidazolecarboxamide <=> Tetrahydrofolate + 1-(5'-Phosphoribosyl)-5-formamido-4-imidazolecarboxamide (R04560, EC 2.1.2.3). Catalysed by phosphoribosylaminoimidazolecarboxamide formyltransferase / IMP cyclohydrolase: purH (A9601_02881).
(11) 1-(5'-Phosphoribosyl)-5-formamido-4-imidazolecarboxamide <=> IMP. IMP + H2O <=> 1-(5'-Phosphoribosyl)-5-formamido-4-imidazolecarboxamide (R01127, EC 3.5.4.10). Catalysed by phosphoribosylaminoimidazolecarboxamide formyltransferase / IMP cyclohydrolase: purH.

Pentose phosphate pathway (Pentose phosphate cycle) (module M00004, complete in this genome)
(1) beta-D-Glucose 6-phosphate <=> D-Glucono-1,5-lactone 6-phosphate. beta-D-Glucose 6-phosphate + NADP+ <=> D-Glucono-1,5-lactone 6-phosphate + NADPH + H+ (R02736, EC 1.1.1.363, 1.1.1.49). Catalysed by glucose-6-phosphate 1-dehydrogenase: zwf (A9601_11801). Alternatively: beta-D-Glucose 6-phosphate + NAD+ <=> D-Glucono-1,5-lactone 6-phosphate + NADH + H+ (R10907, EC 1.1.1.363). Catalysed by glucose-6-phosphate 1-dehydrogenase: zwf.
(2) D-Glucono-1,5-lactone 6-phosphate <=> 6-Phospho-D-gluconate. D-Glucono-1,5-lactone 6-phosphate + H2O <=> 6-Phospho-D-gluconate (R02035, EC 3.1.1.31). Catalysed by 6-phosphogluconolactonase: A9601_08331.
(3) 6-Phospho-D-gluconate <=> D-Ribulose 5-phosphate. 6-Phospho-D-gluconate + NADP+ <=> D-Ribulose 5-phosphate + CO2 + NADPH + H+ (R01528, EC 1.1.1.44). Catalysed by 6-phosphogluconate dehydrogenase: gnd (A9601_08321). Alternatively: 6-Phospho-D-gluconate + NAD+ <=> D-Ribulose 5-phosphate + CO2 + NADH + H+ (R10221, EC 1.1.1.343). Catalysed by 6-phosphogluconate dehydrogenase: gnd.
(4) D-Ribulose 5-phosphate <=> D-Xylulose 5-phosphate. Reaction R01529 (rpe), as in step 13 of module M00165.
(5) From the product of step 3: D-Ribulose 5-phosphate <=> D-Ribose 5-phosphate. Reaction R01056 (rpiA), as in step 12 of module M00165.
(6) D-Ribose 5-phosphate + D-Xylulose 5-phosphate <=> Sedoheptulose 7-phosphate + D-Glyceraldehyde 3-phosphate. Reaction R01641 (A9601_14541, A9601_14551, tktA), as in step 11 of module M00165.
(7) Sedoheptulose 7-phosphate + D-Glyceraldehyde 3-phosphate <=> D-Erythrose 4-phosphate + D-Fructose 6-phosphate. Reaction R08575 (tal), as in step 9 of module M00165.
(8) D-Erythrose 4-phosphate + D-Xylulose 5-phosphate <=> D-Fructose 6-phosphate + D-Glyceraldehyde 3-phosphate. Reaction R01067 (A9601_14541, A9601_14551, tktA), as in step 7 of module M00165.
(9) D-Fructose 6-phosphate <=> alpha-D-Glucose 6-phosphate. alpha-D-Glucose 6-phosphate <=> D-Fructose 6-phosphate (R13199, EC 5.3.1.9). Catalysed by glucose-6-phosphate isomerase: pgi (A9601_09711).
(10) alpha-D-Glucose 6-phosphate <=> beta-D-Glucose 6-phosphate (R02739, EC 5.3.1.9). Catalysed by glucose-6-phosphate isomerase: pgi.

Valine/isoleucine biosynthesis, pyruvate => valine / 2-oxobutanoate => isoleucine (module M00019, complete in this genome)
(1) Pyruvate <=> (S)-2-Acetolactate. (S)-2-Acetolactate + CO2 <=> 2 Pyruvate (R00226, EC 2.2.1.6). Catalysed by acetolactate synthase I/II/III large subunit: ilvB (A9601_05821); acetolactate synthase I/III small subunit: ilvN (A9601_13311).
(2) (S)-2-Acetolactate <=> 3-Hydroxy-3-methyl-2-oxobutanoic acid (R05071, EC 1.1.1.86). Catalysed by ketol-acid reductoisomerase: ilvC (A9601_15141).
(3) 3-Hydroxy-3-methyl-2-oxobutanoic acid => (R)-2,3-Dihydroxy-3-methylbutanoate. (R)-2,3-Dihydroxy-3-methylbutanoate + NADP+ <=> 3-Hydroxy-3-methyl-2-oxobutanoic acid + NADPH + H+ (R04440, EC 1.1.1.86). Catalysed by ketol-acid reductoisomerase: ilvC.
  Alternative to steps 2-3: (S)-2-Acetolactate => (R)-2,3-Dihydroxy-3-methylbutanoate. (R)-2,3-Dihydroxy-3-methylbutanoate + NADP+ <=> (S)-2-Acetolactate + NADPH + H+ (R04439, EC 1.1.1.86). Catalysed by ketol-acid reductoisomerase: ilvC.
(4) (R)-2,3-Dihydroxy-3-methylbutanoate <=> 3-Methyl-2-oxobutanoic acid. (R)-2,3-Dihydroxy-3-methylbutanoate <=> 3-Methyl-2-oxobutanoic acid + H2O (R04441, EC 4.2.1.9). Catalysed by dihydroxy-acid dehydratase: ilvD (A9601_08361).
(5) 3-Methyl-2-oxobutanoic acid <=> L-Valine. L-Valine + 2-Oxoglutarate <=> 3-Methyl-2-oxobutanoic acid + L-Glutamate (R01214, EC 2.6.1.42). Catalysed by branched-chain amino acid aminotransferase: ilvE (A9601_09831), A9601_19031.
(6) New starting compound: 2-Oxobutanoate <=> (S)-2-Aceto-2-hydroxybutanoate. Pyruvate + 2-Oxobutanoate <=> (S)-2-Aceto-2-hydroxybutanoate + CO2 (R08648, EC 2.2.1.6). Catalysed by acetolactate synthase I/II/III large subunit: ilvB; acetolactate synthase I/III small subunit: ilvN.
(7) (S)-2-Aceto-2-hydroxybutanoate <=> (R)-3-Hydroxy-3-methyl-2-oxopentanoate (R05069, EC 1.1.1.86). Catalysed by ketol-acid reductoisomerase: ilvC.
(8) (R)-3-Hydroxy-3-methyl-2-oxopentanoate => (R)-2,3-Dihydroxy-3-methylpentanoate. (R)-2,3-Dihydroxy-3-methylpentanoate + NADP+ <=> (R)-3-Hydroxy-3-methyl-2-oxopentanoate + NADPH + H+ (R05068, EC 1.1.1.86). Catalysed by ketol-acid reductoisomerase: ilvC.
(9) (R)-2,3-Dihydroxy-3-methylpentanoate <=> (S)-3-Methyl-2-oxopentanoic acid. (R)-2,3-Dihydroxy-3-methylpentanoate <=> (S)-3-Methyl-2-oxopentanoic acid + H2O (R05070, EC 4.2.1.9). Catalysed by dihydroxy-acid dehydratase: ilvD.
(10) (S)-3-Methyl-2-oxopentanoic acid <=> L-Isoleucine. L-Isoleucine + 2-Oxoglutarate <=> (S)-3-Methyl-2-oxopentanoic acid + L-Glutamate (R02199, EC 2.6.1.42). Catalysed by branched-chain amino acid aminotransferase: ilvE, A9601_19031.

Lycopene biosynthesis, geranylgeranyl-PP => lycopene (module M00097, complete in this genome)
(1) Geranylgeranyl diphosphate <=> Prephytoene diphosphate. 2 Geranylgeranyl diphosphate <=> Diphosphate + Prephytoene diphosphate (R02065, EC 2.5.1.32). Catalysed by 15-cis-phytoene synthase: crtB (A9601_01601).
(2) Prephytoene diphosphate <=> 15-cis-Phytoene. Prephytoene diphosphate <=> Diphosphate + 15-cis-Phytoene (R04218, EC 2.5.1.32). Catalysed by 15-cis-phytoene synthase: crtB.
(3) 15-cis-Phytoene <=> 15,9'-dicis-Phytofluene. 15-cis-Phytoene + Plastoquinone <=> 15,9'-dicis-Phytofluene + Plastoquinol (R09653, EC 1.3.5.5). Catalysed by 15-cis-phytoene desaturase: pds (A9601_01611).
(4) 15,9'-dicis-Phytofluene <=> 9,15,9'-tricis-zeta-Carotene. 15,9'-dicis-Phytofluene + Plastoquinone <=> 9,15,9'-tricis-zeta-Carotene + Plastoquinol (R09654, EC 1.3.5.5). Catalysed by 15-cis-phytoene desaturase: pds.
(5) 9,15,9'-tricis-zeta-Carotene <=> 9,9'-dicis-zeta-Carotene (R09655, EC 5.2.1.12). Catalysed by zeta-carotene isomerase: A9601_01651.
(6) 9,9'-dicis-zeta-Carotene <=> 7,9,9'-tricis-Neurosporene. 9,9'-dicis-zeta-Carotene + Quinone <=> 7,9,9'-tricis-Neurosporene + Hydroquinone (R09656, EC 1.3.5.6). Catalysed by zeta-carotene desaturase: crtQ (A9601_01331).
(7) 7,9,9'-tricis-Neurosporene <=> 7,9,7',9'-tetracis-Lycopene. 7,9,9'-tricis-Neurosporene + Quinone <=> 7,9,7',9'-tetracis-Lycopene + Hydroquinone (R09658, EC 1.3.5.6). Catalysed by zeta-carotene desaturase: crtQ.
(8) 7,9,7',9'-tetracis-Lycopene <=> Lycopene (R07512, EC 5.2.1.13). Catalysed by prolycopene isomerase: crtH (A9601_12211).
(9) From the product of step 2: 15-cis-Phytoene <=> all-trans-Phytofluene. Reaction R09692. No gene is listed for this step.
(10) all-trans-Phytofluene <=> all-trans-zeta-Carotene. all-trans-Phytofluene + Acceptor <=> all-trans-zeta-Carotene + Reduced acceptor (R04787, EC 1.3.5.5). Catalysed by 15-cis-phytoene desaturase: pds.
(11) all-trans-zeta-Carotene <=> all-trans-Neurosporene. all-trans-zeta-Carotene + Reduced acceptor + Oxygen <=> all-trans-Neurosporene + 2 H2O + Acceptor (R04798, EC 1.3.5.6). Catalysed by zeta-carotene desaturase: crtQ.
(12) all-trans-Neurosporene <=> Lycopene. all-trans-Neurosporene + Reduced acceptor + Oxygen <=> Lycopene + Acceptor + 2 H2O (R04800, EC 1.3.5.6). Catalysed by zeta-carotene desaturase: crtQ.

Heme biosynthesis, plants and bacteria, glutamate => heme (module M00121, complete in this genome)
(1) L-Glutamate <=> L-Glutamyl-tRNA(Glu). tRNA(Glu) + L-Glutamate + ATP <=> L-Glutamyl-tRNA(Glu) + Diphosphate + AMP (R05578, EC 6.1.1.17). Catalysed by glutamyl-tRNA synthetase: gltX (A9601_05281).
(2) L-Glutamyl-tRNA(Glu) <=> (S)-4-Amino-5-oxopentanoate. L-Glutamyl-tRNA(Glu) + NADPH + H+ <=> (S)-4-Amino-5-oxopentanoate + tRNA(Glu) + NADP+ (R04109, EC 1.2.1.70). Catalysed by glutamyl-tRNA reductase: hemA (A9601_08301).
(3) (S)-4-Amino-5-oxopentanoate <=> 5-Aminolevulinate. 5-Aminolevulinate <=> (S)-4-Amino-5-oxopentanoate (R02272, EC 5.4.3.8). Catalysed by glutamate-1-semialdehyde 2,1-aminomutase: hemL (A9601_05391).
(4) 5-Aminolevulinate <=> Porphobilinogen. 2 5-Aminolevulinate <=> Porphobilinogen + 2 H2O (R00036, EC 4.2.1.24). Catalysed by porphobilinogen synthase: hemB (A9601_02351).
(5) Porphobilinogen <=> Hydroxymethylbilane. 4 Porphobilinogen + H2O <=> Hydroxymethylbilane + 4 Ammonia (R00084, EC 2.5.1.61). Catalysed by hydroxymethylbilane synthase: hemC (A9601_05521).
(6) Hydroxymethylbilane <=> Uroporphyrinogen III. Hydroxymethylbilane <=> Uroporphyrinogen III + H2O (R03165, EC 4.2.1.75). Catalysed by uroporphyrinogen-III synthase: hemD (A9601_01311).
(7) Uroporphyrinogen III <=> Coproporphyrinogen III. Uroporphyrinogen III <=> Coproporphyrinogen III + 4 CO2 (R03197, EC 4.1.1.37). Catalysed by uroporphyrinogen decarboxylase: hemE (A9601_06391).
(8) Coproporphyrinogen III <=> Protoporphyrinogen IX. Coproporphyrinogen III + Oxygen <=> Protoporphyrinogen IX + 2 CO2 + 2 H2O (R03220, EC 1.3.3.3). Catalysed by coproporphyrinogen III oxidase: hemF (A9601_17891).
(9) Protoporphyrinogen IX <=> Protoporphyrin. Protoporphyrinogen IX + 3 Acceptor <=> Protoporphyrin + 3 Reduced acceptor (R12605, EC 1.3.99.-). Catalysed by protoporphyrinogen IX oxidase: A9601_09801.
(10) Protoporphyrin <=> Heme. Protoporphyrin + Fe2+ <=> Heme + 2 H+ (R00310, EC 4.98.1.1). Catalysed by protoporphyrin/coproporphyrin ferrochelatase: hemH (A9601_05811).

Pimeloyl-ACP biosynthesis, BioC-BioH pathway, malonyl-ACP => pimeloyl-ACP (module M00572, complete in this genome)
(1) Malonyl-[acyl-carrier protein] <=> Malonyl-[acp] methyl ester. S-Adenosyl-L-methionine + Malonyl-[acyl-carrier protein] <=> S-Adenosyl-L-homocysteine + Malonyl-[acp] methyl ester (R09543, EC 2.1.1.197). Catalysed by malonyl-CoA O-methyltransferase: A9601_16721.
(2) Malonyl-[acp] methyl ester <=> 3-Ketoglutaryl-[acp] methyl ester. Malonyl-[acp] methyl ester + Malonyl-[acyl-carrier protein] <=> 3-Ketoglutaryl-[acp] methyl ester + CO2 + Acyl-carrier protein (R10115, EC 2.3.1.179). Catalysed by 3-oxoacyl-[acyl-carrier-protein] synthase II: fabF.
(3) 3-Ketoglutaryl-[acp] methyl ester <=> 3-Hydroxyglutaryl-[acp] methyl ester. 3-Ketoglutaryl-[acp] methyl ester + NADPH + H+ <=> 3-Hydroxyglutaryl-[acp] methyl ester + NADP+ (R10116, EC 1.1.1.100). Catalysed by 3-oxoacyl-[acyl-carrier protein] reductase: A9601_04161, A9601_05091.
(4) 3-Hydroxyglutaryl-[acp] methyl ester <=> Enoylglutaryl-[acp] methyl ester. 3-Hydroxyglutaryl-[acp] methyl ester <=> Enoylglutaryl-[acp] methyl ester + H2O (R10117, EC 4.2.1.59). Catalysed by 3-hydroxyacyl-[acyl-carrier-protein] dehydratase: fabZ.
(5) Enoylglutaryl-[acp] methyl ester <=> Glutaryl-[acp] methyl ester. Enoylglutaryl-[acp] methyl ester + NADPH + H+ <=> Glutaryl-[acp] methyl ester + NADP+ (R10118, EC 1.3.1.10). Catalysed by enoyl-[acyl-carrier protein] reductase I: fabI.
(6) Glutaryl-[acp] methyl ester <=> 3-Ketopimeloyl-[acp] methyl ester. Glutaryl-[acp] methyl ester + Malonyl-[acyl-carrier protein] <=> 3-Ketopimeloyl-[acp] methyl ester + CO2 + Acyl-carrier protein (R10119, EC 2.3.1.179). Catalysed by 3-oxoacyl-[acyl-carrier-protein] synthase II: fabF.
(7) 3-Ketopimeloyl-[acp] methyl ester <=> 3-Hydroxypimeloyl-[acp] methyl ester. 3-Ketopimeloyl-[acp] methyl ester + NADPH + H+ <=> 3-Hydroxypimeloyl-[acp] methyl ester + NADP+ (R10120, EC 1.1.1.100). Catalysed by 3-oxoacyl-[acyl-carrier protein] reductase: A9601_04161, A9601_05091.
(8) 3-Hydroxypimeloyl-[acp] methyl ester <=> Enoylpimeloyl-[acp] methyl ester. 3-Hydroxypimeloyl-[acp] methyl ester <=> Enoylpimeloyl-[acp] methyl ester + H2O (R10121, EC 4.2.1.59). Catalysed by 3-hydroxyacyl-[acyl-carrier-protein] dehydratase: fabZ.
(9) Enoylpimeloyl-[acp] methyl ester <=> Pimeloyl-[acyl-carrier protein] methyl ester. Enoylpimeloyl-[acp] methyl ester + NADPH + H+ <=> Pimeloyl-[acyl-carrier protein] methyl ester + NADP+ (R10122, EC 1.3.1.10). Catalysed by enoyl-[acyl-carrier protein] reductase I: fabI.
(10) Pimeloyl-[acyl-carrier protein] methyl ester <=> Pimeloyl-[acyl-carrier protein]. Pimeloyl-[acyl-carrier protein] methyl ester + H2O <=> Pimeloyl-[acyl-carrier protein] + Methanol (R09725, EC 3.1.1.85). Catalysed by pimeloyl-[acyl-carrier protein] methyl ester esterase: A9601_16711.

Lysine biosynthesis, DAP aminotransferase pathway, aspartate => lysine (module M00527, complete in this genome)
(1) L-Aspartate <=> 4-Phospho-L-aspartate. ATP + L-Aspartate <=> ADP + 4-Phospho-L-aspartate (R00480, EC 2.7.2.4). Catalysed by aspartate kinase: lysC (A9601_18571).
(2) 4-Phospho-L-aspartate <=> L-Aspartate 4-semialdehyde. L-Aspartate 4-semialdehyde + Orthophosphate + NADP+ <=> 4-Phospho-L-aspartate + NADPH + H+ (R02291, EC 1.2.1.11). Catalysed by aspartate-semialdehyde dehydrogenase: asd (A9601_18631).
(3) L-Aspartate 4-semialdehyde <=> (2S,4S)-4-Hydroxy-2,3,4,5-tetrahydrodipicolinate. L-Aspartate 4-semialdehyde + Pyruvate <=> (2S,4S)-4-Hydroxy-2,3,4,5-tetrahydrodipicolinate + H2O (R10147, EC 4.3.3.7). Catalysed by 4-hydroxy-tetrahydrodipicolinate synthase: dapA (A9601_18621).
(4) (2S,4S)-4-Hydroxy-2,3,4,5-tetrahydrodipicolinate <=> 2,3,4,5-Tetrahydrodipicolinate. 2,3,4,5-Tetrahydrodipicolinate + NAD+ + H2O <=> (2S,4S)-4-Hydroxy-2,3,4,5-tetrahydrodipicolinate + NADH + H+ (R04198, EC 1.17.1.8). Catalysed by 4-hydroxy-tetrahydrodipicolinate reductase: dapB (A9601_10381). Alternatively: 2,3,4,5-Tetrahydrodipicolinate + NADP+ + H2O <=> (2S,4S)-4-Hydroxy-2,3,4,5-tetrahydrodipicolinate + NADPH + H+ (R04199, EC 1.17.1.8). Catalysed by 4-hydroxy-tetrahydrodipicolinate reductase: dapB.
(5) 2,3,4,5-Tetrahydrodipicolinate <=> LL-2,6-Diaminoheptanedioate. LL-2,6-Diaminoheptanedioate + 2-Oxoglutarate <=> 2,3,4,5-Tetrahydrodipicolinate + L-Glutamate + H2O (R07613, EC 2.6.1.83). Catalysed by LL-diaminopimelate aminotransferase: A9601_17031.
(6) LL-2,6-Diaminoheptanedioate <=> meso-2,6-Diaminoheptanedioate (R02735, EC 5.1.1.7). Catalysed by diaminopimelate epimerase: dapF (A9601_09731).
(7) meso-2,6-Diaminoheptanedioate <=> L-Lysine. meso-2,6-Diaminoheptanedioate <=> L-Lysine + CO2 (R00451, EC 4.1.1.20). Catalysed by diaminopimelate decarboxylase: lysA (A9601_11961).

PreQ1 biosynthesis, GTP => 7-Aminomethyl-7-deazaguanine (module M00988, complete in this genome)
(1) GTP <=> Formamidopyrimidine nucleoside triphosphate. GTP + H2O <=> Formamidopyrimidine nucleoside triphosphate (R00428, EC 3.5.4.16). Catalysed by GTP cyclohydrolase IA: folE (A9601_05921).
(2) Formamidopyrimidine nucleoside triphosphate <=> 2,5-Diaminopyrimidine nucleoside triphosphate. Formamidopyrimidine nucleoside triphosphate + H2O <=> 2,5-Diaminopyrimidine nucleoside triphosphate + Formate (R05046, EC 3.5.4.16). Catalysed by GTP cyclohydrolase IA: folE.
(3) 2,5-Diaminopyrimidine nucleoside triphosphate <=> 2,5-Diamino-6-(5'-triphosphoryl-3',4'-trihydroxy-2'-oxopentyl)-amino-4-oxopyrimidine (R05048, EC 3.5.4.16). Catalysed by GTP cyclohydrolase IA: folE.
(4) 2,5-Diamino-6-(5'-triphosphoryl-3',4'-trihydroxy-2'-oxopentyl)-amino-4-oxopyrimidine <=> 7,8-Dihydroneopterin 3'-triphosphate. 7,8-Dihydroneopterin 3'-triphosphate + H2O <=> 2,5-Diamino-6-(5'-triphosphoryl-3',4'-trihydroxy-2'-oxopentyl)-amino-4-oxopyrimidine (R04639, EC 3.5.4.16). Catalysed by GTP cyclohydrolase IA: folE.
(5) 7,8-Dihydroneopterin 3'-triphosphate <=> 6-Carboxy-5,6,7,8-tetrahydropterin. 7,8-Dihydroneopterin 3'-triphosphate + H2O <=> 6-Carboxy-5,6,7,8-tetrahydropterin + Acetaldehyde + Triphosphate (R09959, EC 4.1.2.50). Catalysed by 6-pyruvoyltetrahydropterin/6-carboxytetrahydropterin synthase: A9601_01231, A9601_06351.
(6) 6-Carboxy-5,6,7,8-tetrahydropterin <=> 7-Carboxy-7-carbaguanine. 6-Carboxy-5,6,7,8-tetrahydropterin <=> 7-Carboxy-7-carbaguanine + Ammonia (R10002, EC 4.3.99.3). Catalysed by 7-carboxy-7-deazaguanine synthase: nrdG (A9601_19001).
(7) 7-Carboxy-7-carbaguanine <=> 7-Cyano-7-carbaguanine. 2 ATP + Ammonia + 7-Carboxy-7-carbaguanine <=> 2 AMP + 2 Diphosphate + 7-Cyano-7-carbaguanine (R09978, EC 6.3.4.20). Catalysed by 7-cyano-7-deazaguanine synthase: A9601_19011.
(8) 7-Cyano-7-carbaguanine <=> 7-Aminomethyl-7-carbaguanine. 7-Aminomethyl-7-carbaguanine + 2 NADP+ <=> 7-Cyano-7-carbaguanine + 2 NADPH + 2 H+ (R07605, EC 1.7.1.13). Catalysed by 7-cyano-7-deazaguanine reductase: A9601_16631.

Citrate cycle, first carbon oxidation, oxaloacetate => 2-oxoglutarate (module M00010, complete in this genome)
(1) Oxaloacetate + Acetyl-CoA <=> Citrate. Citrate + CoA <=> Acetyl-CoA + H2O + Oxaloacetate (R00351, EC 2.3.3.1, 2.3.3.5). Catalysed by citrate synthase: gltA (A9601_01791).
(2) Citrate <=> Isocitrate. Citrate <=> cis-Aconitate + H2O (R01325, EC 4.2.1.3). Catalysed by aconitate hydratase 2 / 2-methylisocitrate dehydratase: acnB (A9601_19101). Then: Isocitrate <=> cis-Aconitate + H2O (R01900, EC 4.2.1.3). Catalysed by aconitate hydratase 2 / 2-methylisocitrate dehydratase: acnB. Alternatively: Citrate <=> Isocitrate (R01324, EC 4.2.1.3). Catalysed by aconitate hydratase 2 / 2-methylisocitrate dehydratase: acnB.
(3) Isocitrate <=> 2-Oxoglutarate. Isocitrate + NADP+ <=> Oxalosuccinate + NADPH + H+ (R01899, EC 1.1.1.42). Catalysed by isocitrate dehydrogenase: icd (A9601_18051). Then: Oxalosuccinate <=> 2-Oxoglutarate + CO2 (R00268, EC 1.1.1.42). Catalysed by isocitrate dehydrogenase: icd. Alternatively: Isocitrate + NADP+ <=> 2-Oxoglutarate + CO2 + NADPH + H+ (R00267, EC 1.1.1.42). Catalysed by isocitrate dehydrogenase: icd.

Glycolysis, core module involving three-carbon compounds (module M00002, complete in this genome)
(1) Glycerone phosphate <=> D-Glyceraldehyde 3-phosphate. Reaction R01015 (tpi), as in step 4 of module M00165.
(2) D-Glyceraldehyde 3-phosphate <=> 3-Phospho-D-glyceroyl phosphate. Reaction R01061 (gap2), as in step 3 of module M00165. Alternatively: Reaction R01063 (gap2), as in step 3 of module M00165.
(3) 3-Phospho-D-glyceroyl phosphate <=> 3-Phospho-D-glycerate. Reaction R01512 (pgk), as in step 2 of module M00165.
